One subsystem of Gut microbiome atlas model msp_0381, a genome-scale metabolic model of Alistipes senegalensis (metagenomic species pangenome msp_0381): 5 reactions.
The model file names no subsystems; reactions are grouped by the subsystem or pathway that their identifiers have in BiGG, VMH, KEGG or MetaCyc, so a group may be only a fragment of its pathway.

reaction | equation | compartment | EC | gene rule | PMID
(S)-malate:NAD+ oxidoreductase | NAD + L-Malate ⇌ NADH + Oxaloacetate + H+ | cytosol | 1.1.1.37 | - | -
Pyruvate:carbon-dioxide ligase (ADP-forming) | ATP + Pyruvate + H2CO3 ⇌ ADP + Phosphate + Oxaloacetate + H+ | cytosol | 6.4.1.1 | - | -
(S)-Malate hydro-lyase | L-Malate ⇌ H2O + Fumarate | cytosol | 4.2.1.2 | - | -
Succinate:ubiquinone oxidoreductase | Succinate + Q ⇌ Fumarate + QH2 | cytosol | 1.3.5.1 | - | -
2-oxoglutarate:ferredoxin oxidoreductase (decarboxylating) | CoA + 2-Oxoglutarate + 2 Oxidizedferredoxin → CO2 + 2 H+ + Succinyl-CoA + 2 Reducedferredoxin | cytosol | 1.2.7.3 | - | -

Subsystem: Citrate cycle (TCA cycle)